One subsystem of 176279.9 (emmamglass/PATHGENN), a genome-scale metabolic model of Staphylococcus epidermidis RP62A: 4 reactions and 10 genes.
The model file names no subsystems; reactions are grouped by the subsystem or pathway that their identifiers have in BiGG, VMH, KEGG or MetaCyc, so a group may be only a fragment of its pathway.
The model names genes by KEGG entries, such as ser:SERP0768. These are probably homologs, not this organism's own genes.

- Carbamate + ATP <-> ADP + Carbamoylphosphate in the cytosol. ATP:carbamate phosphotransferase (EC 2.7.2.2), encoded by haxi:HAALTHF_04080n or ser:SERP0768 or ser:SERP2352 or ser:SERP0769.
- Ethylnitronate + FMNH2 + O2 + H+ <-> H2O + FMN + Acetaldehyde + Nitrite in the cytosol. ethylnitronate:oxygen 2-oxidoreductase (nitrite-forming) (EC 1.13.12.16), encoded by llg:44548918_01433.
- 3 NADH + 4 H+ + Nitrite -> NH4OH + H2O + 3 NAD in the cytosol. ammonium-hydroxide:NADP+ oxidoreductase (EC 1.7.1.4), encoded by chd:Calhy_1300 or tma:TM0754 or ser:SERP1989 or ser:SERP1990.
- N2 + 16 H2O + 16 ATP + 8 Reducedferredoxin <-> H2 + 16 ADP + 16 Phosphate + 2 NH3 + 6 H+ + 8 Oxidizedferredoxin in the cytosol. reduced ferredoxin:dinitrogen oxidoreductase (ATP-hydrolysing) (EC 1.18.6.1), encoded by mfe:Mefer_1138.

Subsystem: Nitrogen metabolism